Pathway: Microbial metabolism in diverse environments - Klebsiella variicola DX120E (part 3 of 3)
KEGG pathway kvd01120
Organism: Klebsiella variicola DX120E (Prokaryotes > Bacteria > Enterobacteria > Klebsiella)
Projected from a reference pathway through KEGG orthologs, so not all of it need apply to this organism.

Further reactions
- D-Fructose 1-phosphate <=> Glycerone phosphate. D-Fructose 1-phosphate <=> Glycerone phosphate + D-Glyceraldehyde (R02568, EC 4.1.2.13). Catalysed by fructose-bisphosphate aldolase, class II: KR75_04385, KR75_08500, KR75_13565; fructose-bisphosphate aldolase, class I: KR75_00190.
- D-Glucose 1-phosphate <=> alpha-D-Glucose. D-Glucose 1-phosphate + H2O <=> alpha-D-Glucose + Orthophosphate (R00947, EC 3.1.3.10). Catalysed by glucose-1-phosphatase: KR75_17305; glucose-1-phosphatase: KR75_08415.
- alpha-D-Glucose <=> beta-D-Glucose (R01602, EC 5.1.3.3). Catalysed by aldose 1-epimerase: KR75_15750.
- D-Glucono-1,5-lactone <=> D-Gluconic acid. D-Glucono-1,5-lactone + H2O <=> D-Gluconic acid (R01519, EC 3.1.1.17). Catalysed by gluconolactonase: KR75_07525.
- beta-D-Glucose <=> beta-D-Glucose 6-phosphate. ATP + beta-D-Glucose <=> ADP + beta-D-Glucose 6-phosphate (R01600, EC 2.7.1.2). Catalysed by glucokinase: KR75_01240.
- alpha-D-Glucose <=> alpha-D-Glucose 6-phosphate. ATP + alpha-D-Glucose <=> ADP + alpha-D-Glucose 6-phosphate (R01786, EC 2.7.1.2). Catalysed by glucokinase: KR75_01240.
- D-Glucose 1-phosphate <=> alpha-D-Glucose 6-phosphate (R00959, EC 5.4.2.2). Catalysed by phosphoglucomutase: KR75_15505.
- Butanal <=> Butanoyl-CoA. Butanal + CoA + NAD+ <=> Butanoyl-CoA + NADH + H+ (R01172, EC 1.2.1.10). Catalysed by acetaldehyde dehydrogenase / alcohol dehydrogenase: KR75_24355; acetaldehyde dehydrogenase: KR75_23565.
- myo-Inositol <=> 2,4,6/3,5-Pentahydroxycyclohexanone. myo-Inositol + NAD+ <=> 2,4,6/3,5-Pentahydroxycyclohexanone + NADH + H+ (R01183, EC 1.1.1.18). Catalysed by myo-inositol 2-dehydrogenase / D-chiro-inositol 1-dehydrogenase: KR75_10880, KR75_14375.
- 2,4,6/3,5-Pentahydroxycyclohexanone <=> 3D-3,5/4-Trihydroxycyclohexane-1,2-dione. 2,4,6/3,5-Pentahydroxycyclohexanone <=> 3D-3,5/4-Trihydroxycyclohexane-1,2-dione + H2O (R02782, EC 4.2.1.44). Catalysed by inosose dehydratase: KR75_10890, KR75_14360, KR75_21765.
- 3D-3,5/4-Trihydroxycyclohexane-1,2-dione <=> 5-Deoxy-D-glucuronate. 3D-3,5/4-Trihydroxycyclohexane-1,2-dione + H2O <=> 5-Deoxy-D-glucuronate (R08603, EC 3.7.1.22). Catalysed by 3D-(3,5/4)-trihydroxycyclohexane-1,2-dione acylhydrolase (decyclizing): KR75_10875.
- 5-Deoxy-D-glucuronate <=> 2-Deoxy-5-keto-D-gluconic acid (R08503, EC 5.3.1.30). Catalysed by 5-deoxy-glucuronate isomerase: KR75_10860.
- 2-Deoxy-5-keto-D-gluconic acid <=> 2-Deoxy-5-keto-D-gluconic acid 6-phosphate. 2-Deoxy-5-keto-D-gluconic acid + ATP <=> 2-Deoxy-5-keto-D-gluconic acid 6-phosphate + ADP (R05661, EC 2.7.1.92). Catalysed by 5-dehydro-2-deoxygluconokinase: KR75_10870.
- Benzoyl phosphate <=> Benzoate. Benzoyl phosphate + H2O <=> Benzoate + Orthophosphate (R01421, EC 3.6.1.7). Catalysed by acylphosphatase: KR75_17125.
- D-Glucuronate <=> D-Fructuronate (R01482, EC 5.3.1.12). Catalysed by glucuronate isomerase: KR75_05120.
- Pyridoxine <=> Pyridoxal. Pyridoxine + NADP+ <=> Pyridoxal + NADPH + H+ (R01708, EC 1.1.1.65). Catalysed by pyridoxine 4-dehydrogenase: KR75_03945.
- Pyridoxamine <=> Pyridoxal. Pyridoxamine + H2O + Oxygen <=> Pyridoxal + Ammonia + Hydrogen peroxide (R01710, EC 1.4.3.5). Catalysed by pyridoxamine 5'-phosphate oxidase: KR75_22695.
- Pyridoxine <=> Pyridoxal. Pyridoxine + Oxygen <=> Pyridoxal + Hydrogen peroxide (R01711, EC 1.4.3.5). Catalysed by pyridoxamine 5'-phosphate oxidase: KR75_22695.
- L-Homoserine <=> O-Phospho-L-homoserine. ATP + L-Homoserine <=> ADP + O-Phospho-L-homoserine (R01771, EC 2.7.1.39). Catalysed by homoserine kinase: KR75_11820.
- O-Phospho-L-homoserine <=> L-Threonine. O-Phospho-L-homoserine + H2O <=> L-Threonine + Orthophosphate (R01466, EC 4.2.3.1). Catalysed by threonine synthase: KR75_11825.
- L-Threonine <=> Glycine. L-Threonine <=> Glycine + Acetaldehyde (R00751, EC 4.1.2.48). Catalysed by threonine aldolase: KR75_16665.
- L-Homoserine <=> L-Aspartate 4-semialdehyde. L-Homoserine + NAD+ <=> L-Aspartate 4-semialdehyde + NADH + H+ (R01773, EC 1.1.1.3). Catalysed by bifunctional aspartokinase / homoserine dehydrogenase 1: KR75_11815; bifunctional aspartokinase / homoserine dehydrogenase 2: KR75_08710.
- L-Homoserine <=> L-Aspartate 4-semialdehyde. L-Homoserine + NADP+ <=> L-Aspartate 4-semialdehyde + NADPH + H+ (R01775, EC 1.1.1.3). Catalysed by bifunctional aspartokinase / homoserine dehydrogenase 1: KR75_11815; bifunctional aspartokinase / homoserine dehydrogenase 2: KR75_08710.
- L-Homoserine <=> O-Succinyl-L-homoserine. Succinyl-CoA + L-Homoserine <=> CoA + O-Succinyl-L-homoserine (R01777, EC 2.3.1.46). Catalysed by homoserine O-succinyltransferase/O-acetyltransferase: KR75_09500.
- Pectin <=> Pectate. Pectin + n H2O <=> n Methanol + Pectate (R02362, EC 3.1.1.11). Catalysed by pectinesterase: KR75_15890.
- 4-(4-Deoxy-alpha-D-gluc-4-enuronosyl)-D-galacturonate <=> 5-Dehydro-4-deoxy-D-glucuronate. 4-(4-Deoxy-alpha-D-gluc-4-enuronosyl)-D-galacturonate <=> 2 5-Dehydro-4-deoxy-D-glucuronate (R04382, EC 4.2.2.6). Catalysed by oligogalacturonide lyase: KR75_03915.
- L-Rhamnose <=> L-Rhamnulose (R02437, EC 5.3.1.14). Catalysed by L-rhamnose isomerase: KR75_08600.
- L-Rhamnulose <=> L-Rhamnulose 1-phosphate. ATP + L-Rhamnulose <=> ADP + L-Rhamnulose 1-phosphate (R03014, EC 2.7.1.5). Catalysed by rhamnulokinase: KR75_08605.
- L-Rhamnulose 1-phosphate <=> (S)-Lactaldehyde + Glycerone phosphate. L-Rhamnulose 1-phosphate <=> Glycerone phosphate + (S)-Lactaldehyde (R02263, EC 4.1.2.19). Catalysed by rhamnulose-1-phosphate aldolase: KR75_08595.
- (S)-Lactaldehyde <=> (S)-Lactate. (S)-Lactaldehyde + NAD+ + H2O <=> (S)-Lactate + NADH + H+ (R01446, EC 1.2.1.22). Catalysed by lactaldehyde dehydrogenase / glycolaldehyde dehydrogenase: KR75_19875.
- (S)-Lactate <=> Pyruvate. (S)-Lactate + NAD+ <=> Pyruvate + NADH + H+ (R00703, EC 1.1.1.27). Catalysed by L-lactate dehydrogenase: KR75_20665.
- L-Rhamnonate <=> 2-Dehydro-3-deoxy-L-rhamnonate. L-Rhamnonate <=> 2-Dehydro-3-deoxy-L-rhamnonate + H2O (R03774, EC 4.2.1.90). Catalysed by L-rhamnonate dehydratase: KR75_00780.
- 2-Dehydro-3-deoxy-L-rhamnonate <=> (S)-Lactaldehyde. 2-Dehydro-3-deoxy-L-rhamnonate <=> (S)-Lactaldehyde + Pyruvate (R02261, EC 4.1.2.53). Catalysed by 2-dehydro-3-deoxy-L-rhamnonate aldolase: KR75_00770.
- D-Mannonate <=> D-Fructuronate. D-Mannonate + NAD+ <=> D-Fructuronate + NADH + H+ (R02454, EC 1.1.1.57). Catalysed by fructuronate reductase: KR75_20330.
- epsilon-Caprolactone <=> 6-Hydroxyhexanoic acid. epsilon-Caprolactone + H2O <=> 6-Hydroxyhexanoic acid (R03751, EC 3.1.1.17). Catalysed by gluconolactonase: KR75_07525.
- 4-Hydroxyphenylacetate <=> 3,4-Dihydroxyphenylacetate. 4-Hydroxyphenylacetate + Oxygen + NADH + H+ <=> 3,4-Dihydroxyphenylacetate + NAD+ + H2O (R02698, EC 1.14.14.9). Catalysed by 4-hydroxyphenylacetate 3-monooxygenase: KR75_11405; flavin reductase (NADH): KR75_11400.
- N-Succinyl-LL-2,6-diaminoheptanedioate <=> LL-2,6-Diaminoheptanedioate. N-Succinyl-LL-2,6-diaminoheptanedioate + H2O <=> Succinate + LL-2,6-Diaminoheptanedioate (R02734, EC 3.5.1.18). Catalysed by succinyl-diaminopimelate desuccinylase: KR75_01585, KR75_21335.
- LL-2,6-Diaminoheptanedioate <=> meso-2,6-Diaminoheptanedioate (R02735, EC 5.1.1.7). Catalysed by diaminopimelate epimerase: KR75_09075, KR75_22325.
- meso-2,6-Diaminoheptanedioate <=> L-Lysine. meso-2,6-Diaminoheptanedioate <=> L-Lysine + CO2 (R00451, EC 4.1.1.20). Catalysed by diaminopimelate decarboxylase: KR75_03845.
- Oxamate + Carbamoyl phosphate <=> Oxalureate. Carbamoyl phosphate + Oxamate <=> Orthophosphate + Oxalureate (R02937, EC 2.1.3.5). Catalysed by oxamate carbamoyltransferase: KR75_21570.
- L-Fucose <=> L-Fuculose (R03163, EC 5.3.1.25, 5.3.1.3). Catalysed by L-fucose/D-arabinose isomerase: KR75_03415.
- L-Fuculose <=> L-Fuculose 1-phosphate. ATP + L-Fuculose <=> ADP + L-Fuculose 1-phosphate (R03241, EC 2.7.1.51). Catalysed by L-fuculokinase: KR75_03420.
- L-Fuculose 1-phosphate <=> (S)-Lactaldehyde + Glycerone phosphate. L-Fuculose 1-phosphate <=> Glycerone phosphate + (S)-Lactaldehyde (R02262, EC 4.1.2.17). Catalysed by L-fuculose-phosphate aldolase: KR75_03405.
- D-Fructose <=> D-Fructose 1-phosphate. Protein N(pi)-phospho-L-histidine + D-Fructose <=> Protein histidine + D-Fructose 1-phosphate (R03232, EC 2.7.1.202). Catalysed by fructose PTS system EIIA component: KR75_21380; fructose PTS system EIIB component: KR75_21375; fructose PTS system EIIBC or EIIC component: KR75_00450, KR75_05255, KR75_21370.
- 2-Carboxy-2,5-dihydro-5-oxofuran-2-acetate <=> 3-Carboxy-cis,cis-muconate (R03307, EC 5.5.1.2). Catalysed by 3-carboxy-cis,cis-muconate cycloisomerase: KR75_20085.
- 2-Carboxy-2,5-dihydro-5-oxofuran-2-acetate <=> 2-Oxo-2,3-dihydrofuran-5-acetate. 2-Carboxy-2,5-dihydro-5-oxofuran-2-acetate <=> 2-Oxo-2,3-dihydrofuran-5-acetate + CO2 (R03470, EC 4.1.1.44). Catalysed by 4-carboxymuconolactone decarboxylase: KR75_04185, KR75_08715, KR75_18470, KR75_20095, KR75_20385, KR75_20740.
- D-Allulose 6-phosphate <=> D-Fructose 6-phosphate (R09031, EC 5.1.3.-). Catalysed by D-allulose-6-phosphate 3-epimerase: KR75_21385.
- Geraniol <=> Geranial. Geraniol + NADP+ <=> Geranial + NADPH + H+ (R03581, EC 1.1.1.183). Catalysed by alcohol/geraniol dehydrogenase (NADP+): KR75_10920.
- 7-Methyl-3-oxo-6-octenoyl-CoA <=> 5-Methylhex-4-enoyl-CoA + Acetyl-CoA. 7-Methyl-3-oxo-6-octenoyl-CoA + CoA <=> 5-Methylhex-4-enoyl-CoA + Acetyl-CoA (R08091, EC 2.3.1.16). Catalysed by acetyl-CoA acyltransferase: fadI, fadA.
- (2E)-5-Methylhexa-2,4-dienoyl-CoA <=> 3-Hydroxy-5-methylhex-4-enoyl-CoA. (2E)-5-Methylhexa-2,4-dienoyl-CoA + H2O <=> 3-Hydroxy-5-methylhex-4-enoyl-CoA (R08093, EC 4.2.1.17). Catalysed by enoyl-CoA hydratase: KR75_19700; 3-hydroxyacyl-CoA dehydrogenase / enoyl-CoA hydratase / 3-hydroxybutyryl-CoA epimerase: KR75_01160; 3-hydroxyacyl-CoA dehydrogenase / enoyl-CoA hydratase / 3-hydroxybutyryl-CoA epimerase / enoyl-CoA isomerase: KR75_09235.
- 3-Hydroxy-5-methylhex-4-enoyl-CoA <=> 5-Methyl-3-oxo-4-hexenoyl-CoA. 3-Hydroxy-5-methylhex-4-enoyl-CoA + NAD+ <=> 5-Methyl-3-oxo-4-hexenoyl-CoA + NADH + H+ (R08094, EC 1.1.1.35). Catalysed by 3-hydroxyacyl-CoA dehydrogenase / enoyl-CoA hydratase / 3-hydroxybutyryl-CoA epimerase: KR75_01160; 3-hydroxyacyl-CoA dehydrogenase / enoyl-CoA hydratase / 3-hydroxybutyryl-CoA epimerase / enoyl-CoA isomerase: KR75_09235.
- 5-Methyl-3-oxo-4-hexenoyl-CoA <=> 3-Methylcrotonyl-CoA. 5-Methyl-3-oxo-4-hexenoyl-CoA + CoA <=> 3-Methylcrotonyl-CoA + Acetyl-CoA (R08095, EC 2.3.1.16). Catalysed by acetyl-CoA acyltransferase: fadI, fadA.
- 4-Hydroxyphenylglyoxylate <=> 4-Hydroxybenzaldehyde. 4-Hydroxyphenylglyoxylate <=> 4-Hydroxybenzaldehyde + CO2 (R02672, EC 4.1.1.7). Catalysed by benzoylformate decarboxylase: KR75_20370.
- O-Phospho-L-serine <=> 3-Phosphonooxypyruvate. O-Phospho-L-serine + 2-Oxoglutarate <=> 3-Phosphonooxypyruvate + L-Glutamate (R04173, EC 2.6.1.52). Catalysed by phosphoserine aminotransferase: KR75_16830.
- 2,3,4,5-Tetrahydrodipicolinate <=> (2S,4S)-4-Hydroxy-2,3,4,5-tetrahydrodipicolinate. 2,3,4,5-Tetrahydrodipicolinate + NAD+ + H2O <=> (2S,4S)-4-Hydroxy-2,3,4,5-tetrahydrodipicolinate + NADH + H+ (R04198, EC 1.17.1.8). Catalysed by 4-hydroxy-tetrahydrodipicolinate reductase: KR75_11945.
- 2,3,4,5-Tetrahydrodipicolinate <=> (2S,4S)-4-Hydroxy-2,3,4,5-tetrahydrodipicolinate. 2,3,4,5-Tetrahydrodipicolinate + NADP+ + H2O <=> (2S,4S)-4-Hydroxy-2,3,4,5-tetrahydrodipicolinate + NADPH + H+ (R04199, EC 1.17.1.8). Catalysed by 4-hydroxy-tetrahydrodipicolinate reductase: KR75_11945.
- 3-Chloro-cis,cis-muconate <=> Protoanemonin. 3-Chloro-cis,cis-muconate <=> Protoanemonin + Hydrochloric acid + CO2 (R05390, EC 5.5.1.1). Catalysed by muconate cycloisomerase: KR75_22175.
- Protoanemonin <=> cis-Acetylacrylate. Protoanemonin + H2O <=> cis-Acetylacrylate (R05510, EC 3.1.1.45). Catalysed by carboxymethylenebutenolidase: KR75_04655, KR75_09165.
- 2,3,4,5-Tetrahydrodipicolinate <=> N-Succinyl-2-L-amino-6-oxoheptanedioate. Succinyl-CoA + 2,3,4,5-Tetrahydrodipicolinate + H2O <=> CoA + N-Succinyl-2-L-amino-6-oxoheptanedioate (R04365, EC 2.3.1.117). Catalysed by 2,3,4,5-tetrahydropyridine-2,6-dicarboxylate N-succinyltransferase: KR75_12690.
- N-Succinyl-LL-2,6-diaminoheptanedioate <=> N-Succinyl-2-L-amino-6-oxoheptanedioate. N-Succinyl-LL-2,6-diaminoheptanedioate + 2-Oxoglutarate <=> N-Succinyl-2-L-amino-6-oxoheptanedioate + L-Glutamate (R04475, EC 2.6.1.17). Catalysed by acetylornithine/N-succinyldiaminopimelate aminotransferase: KR75_06275.
- (1E,3E)-4-Hydroxybuta-1,3-diene-1,2,4-tricarboxylate <=> (1E)-4-Oxobut-1-ene-1,2,4-tricarboxylate. (1E)-4-Oxobut-1-ene-1,2,4-tricarboxylate <=> (1E,3E)-4-Hydroxybuta-1,3-diene-1,2,4-tricarboxylate (R07839, EC 5.3.2.8). Catalysed by 4-oxalomesaconate tautomerase: KR75_07865.
- cis-4-Carboxymethylenebut-2-en-4-olide <=> 2-Maleylacetate. cis-4-Carboxymethylenebut-2-en-4-olide + H2O <=> 2-Maleylacetate (R03893, EC 3.1.1.45). Catalysed by carboxymethylenebutenolidase: KR75_04655, KR75_09165.
- 4-Methylmuconolactone <=> 3-Methyl-cis,cis-hexadienedioate (R05300, EC 5.5.1.1). Catalysed by muconate cycloisomerase: KR75_22175.
- trans-3-Chloro-2-propene-1-ol <=> trans-3-Chloroallyl aldehyde. trans-3-Chloro-2-propene-1-ol + NAD+ <=> trans-3-Chloroallyl aldehyde + NADH + H+ (R05233, EC 1.1.1.1). Catalysed by alcohol dehydrogenase: KR75_08570; S-(hydroxymethyl)glutathione dehydrogenase / alcohol dehydrogenase: KR75_22575; acetaldehyde dehydrogenase / alcohol dehydrogenase: KR75_24355; alcohol dehydrogenase, propanol-preferring: KR75_22060.
- cis-3-Chloro-2-propene-1-ol <=> cis-3-Chloroallyl aldehyde. cis-3-Chloro-2-propene-1-ol + NAD+ <=> cis-3-Chloroallyl aldehyde + NADH + H+ (R05234, EC 1.1.1.1). Catalysed by alcohol dehydrogenase: KR75_08570; S-(hydroxymethyl)glutathione dehydrogenase / alcohol dehydrogenase: KR75_22575; acetaldehyde dehydrogenase / alcohol dehydrogenase: KR75_24355; alcohol dehydrogenase, propanol-preferring: KR75_22060.
- Phenylacetaldehyde <=> Phenylacetic acid. Phenylacetaldehyde + NAD+ + H2O <=> Phenylacetic acid + NADH + H+ (R02536, EC 1.2.1.39). Catalysed by phenylacetaldehyde dehydrogenase: KR75_14545, KR75_19595.
- Benzoylacetyl-CoA <=> Benzoyl-CoA. Benzoylacetyl-CoA + CoA <=> Benzoyl-CoA + Acetyl-CoA (R05506, EC 2.3.1.16). Catalysed by acetyl-CoA acyltransferase: fadI, fadA.
- 3-(2,3-Dihydroxyphenyl)propanoate <=> 2-Hydroxy-6-oxonona-2,4-diene-1,9-dioate. 3-(2,3-Dihydroxyphenyl)propanoate + Oxygen <=> 2-Hydroxy-6-oxonona-2,4-diene-1,9-dioate (R04376, EC 1.13.11.16). Catalysed by 2,3-dihydroxyphenylpropionate 1,2-dioxygenase: mhpB.
- 3-(3-Hydroxyphenyl)propanoic acid <=> 3-(2,3-Dihydroxyphenyl)propanoate. 3-(3-Hydroxyphenyl)propanoic acid + Oxygen + NADH + H+ <=> 3-(2,3-Dihydroxyphenyl)propanoate + H2O + NAD+ (R06786, EC 1.14.13.127). Catalysed by 3-(3-hydroxy-phenyl)propionate hydroxylase: mhpA.
- 4-Chlorocatechol <=> 3-Chloro-cis,cis-muconate. 4-Chlorocatechol + Oxygen <=> 3-Chloro-cis,cis-muconate (R04258, EC 1.13.11.1). Catalysed by catechol 1,2-dioxygenase: KR75_22165.
- cis-2-Chloro-4-carboxymethylenebut-2-en-1,4-olide <=> 2-Chloromaleylacetate. cis-2-Chloro-4-carboxymethylenebut-2-en-1,4-olide + H2O <=> 2-Chloromaleylacetate (R05511, EC 3.1.1.45). Catalysed by carboxymethylenebutenolidase: KR75_04655, KR75_09165.
- trans-4-Carboxymethylenebut-2-en-4-olide <=> 2-Maleylacetate. trans-4-Carboxymethylenebut-2-en-4-olide + H2O <=> 2-Maleylacetate (R06838, EC 3.1.1.45). Catalysed by carboxymethylenebutenolidase: KR75_04655, KR75_09165.
- Urea-1-carboxylate <=> CO2. Urea-1-carboxylate + H2O <=> 2 CO2 + 2 Ammonia (R00005, EC 3.5.1.54). Catalysed by allophanate hydrolase: KR75_21425.
- D-Mannonate <=> 2-Dehydro-3-deoxy-D-gluconate. D-Mannonate <=> 2-Dehydro-3-deoxy-D-gluconate + H2O (R05606, EC 4.2.1.8). Catalysed by mannonate dehydratase: KR75_00495, KR75_05640.
- 2,5-Dichloro-carboxymethylenebut-2-en-4-olide <=> 2,5-Dichloro-4-oxohex-2-enedioate. 2,5-Dichloro-carboxymethylenebut-2-en-4-olide + H2O <=> 2,5-Dichloro-4-oxohex-2-enedioate (R06835, EC 3.1.1.45). Catalysed by carboxymethylenebutenolidase: KR75_04655, KR75_09165.
- 1-Hydroxymethylnaphthalene <=> 1-Naphthaldehyde. 1-Hydroxymethylnaphthalene + NAD+ <=> 1-Naphthaldehyde + NADH + H+ (R06917, EC 1.1.1.1). Catalysed by alcohol dehydrogenase: KR75_08570; S-(hydroxymethyl)glutathione dehydrogenase / alcohol dehydrogenase: KR75_22575; acetaldehyde dehydrogenase / alcohol dehydrogenase: KR75_24355; alcohol dehydrogenase, propanol-preferring: KR75_22060.
- (2-Naphthyl)methanol <=> 2-Naphthaldehyde. (2-Naphthyl)methanol + NAD+ <=> 2-Naphthaldehyde + NADH + H+ (R06927, EC 1.1.1.1). Catalysed by alcohol dehydrogenase: KR75_08570; S-(hydroxymethyl)glutathione dehydrogenase / alcohol dehydrogenase: KR75_22575; acetaldehyde dehydrogenase / alcohol dehydrogenase: KR75_24355; alcohol dehydrogenase, propanol-preferring: KR75_22060.
- Phenylacetonitrile <=> 2-Phenylacetamide. Phenylacetonitrile + H2O <=> 2-Phenylacetamide (R07854, EC 4.2.1.84). Catalysed by nitrile hydratase subunit alpha: KR75_21030; nitrile hydratase subunit beta: KR75_21025.
- 2-Phenylacetamide <=> Phenylacetic acid. 2-Phenylacetamide + H2O <=> Phenylacetic acid + Ammonia (R02540, EC 3.5.1.4). Catalysed by amidase: KR75_21035.
- alpha-Oxo-benzeneacetic acid <=> Benzaldehyde. alpha-Oxo-benzeneacetic acid <=> Benzaldehyde + CO2 (R01764, EC 4.1.1.7). Catalysed by benzoylformate decarboxylase: KR75_20370.
- Bromoxynil <=> 3,5-Dibromo-4-hydroxybenzamide. Bromoxynil + H2O <=> 3,5-Dibromo-4-hydroxybenzamide (R07780, EC 4.2.1.84). Catalysed by nitrile hydratase subunit alpha: KR75_21030; nitrile hydratase subunit beta: KR75_21025.
- Benzonitrile <=> Benzamide. Benzonitrile + H2O <=> Benzamide (R05596, EC 4.2.1.84). Catalysed by nitrile hydratase subunit alpha: KR75_21030; nitrile hydratase subunit beta: KR75_21025.
- Benzamide <=> Benzoate. Benzamide + H2O <=> Benzoate + Ammonia (R05590, EC 3.5.1.4). Catalysed by amidase: KR75_21035.
- Trinitrotoluene <=> 4-Hydroxylamino-2,6-dinitrotoluene. Trinitrotoluene + 2 NADPH + 2 H+ <=> 4-Hydroxylamino-2,6-dinitrotoluene + 2 NADP+ + H2O (R08014, EC 1.-.-.-). Catalysed by nitroreductase: KR75_16555; nitroreductase / dihydropteridine reductase: KR75_14645; N-ethylmaleimide reductase: KR75_18440, KR75_22760.
- Trinitrotoluene <=> 4-Hydroxylamino-2,6-dinitrotoluene. Trinitrotoluene + 2 NADH + 2 H+ <=> 4-Hydroxylamino-2,6-dinitrotoluene + 2 NAD+ + H2O (R08017, EC 1.-.-.-). Catalysed by nitroreductase: KR75_16555; nitroreductase / dihydropteridine reductase: KR75_14645; N-ethylmaleimide reductase: KR75_18440, KR75_22760.
- Trinitrotoluene <=> 2-Hydroxylamino-4,6-dinitrotoluene. Trinitrotoluene + 2 NADH + 2 H+ <=> 2-Hydroxylamino-4,6-dinitrotoluene + 2 NAD+ + H2O (R08042, EC 1.-.-.-). Catalysed by nitroreductase: KR75_16555; nitroreductase / dihydropteridine reductase: KR75_14645; N-ethylmaleimide reductase: KR75_18440, KR75_22760.
- Nerol <=> cis-Citral. Nerol + NADP+ <=> cis-Citral + NADPH + H+ (R08083, EC 1.1.1.183). Catalysed by alcohol/geraniol dehydrogenase (NADP+): KR75_10920.
- 2-Fluorobenzoate <=> 2-Fluorocyclohexadiene-cis,cis-1,2-diol-1-carboxylate. 2-Fluorobenzoate + NADH + H+ + Oxygen <=> 2-Fluorocyclohexadiene-cis,cis-1,2-diol-1-carboxylate + NAD+ (R08100, EC 1.14.12.10). Catalysed by benzoate/toluate 1,2-dioxygenase subunit alpha: KR75_22160; benzoate/toluate 1,2-dioxygenase subunit beta: KR75_22155; benzoate/toluate 1,2-dioxygenase reductase component: KR75_22150.
- 2-Fluorobenzoate <=> 6-Fluorocyclohexadiene-cis,cis-1,2-diol-1-carboxylate. 2-Fluorobenzoate + NADH + H+ + Oxygen <=> 6-Fluorocyclohexadiene-cis,cis-1,2-diol-1-carboxylate + NAD+ (R08101, EC 1.14.12.10). Catalysed by benzoate/toluate 1,2-dioxygenase subunit alpha: KR75_22160; benzoate/toluate 1,2-dioxygenase subunit beta: KR75_22155; benzoate/toluate 1,2-dioxygenase reductase component: KR75_22150.
- 3-Fluorocatechol <=> 2-Fluoro-cis,cis-muconate. 3-Fluorocatechol + Oxygen <=> 2-Fluoro-cis,cis-muconate (R08114, EC 1.13.11.1). Catalysed by catechol 1,2-dioxygenase: KR75_22165.
- 5-Fluoromuconolactone <=> 2-Maleylacetate. 5-Fluoromuconolactone + H2O <=> 2-Maleylacetate + Hydrofluoric acid (R08120, EC 3.1.1.45). Catalysed by carboxymethylenebutenolidase: KR75_04655, KR75_09165.
- 4-Fluorocatechol <=> 3-Fluoro-cis,cis-muconate. 4-Fluorocatechol + Oxygen <=> 3-Fluoro-cis,cis-muconate (R08115, EC 1.13.11.1). Catalysed by catechol 1,2-dioxygenase: KR75_22165.
- 3-Fluoro-cis,cis-muconate <=> 4-Fluoromuconolactone (R08116, EC 5.5.1.1). Catalysed by muconate cycloisomerase: KR75_22175.
- 4-Fluoromuconolactone <=> 2-Maleylacetate. 4-Fluoromuconolactone + H2O <=> 2-Maleylacetate + Hydrofluoric acid (R08121, EC 3.1.1.45). Catalysed by carboxymethylenebutenolidase: KR75_04655, KR75_09165.
- 3-Fluorobenzoate <=> 3-Fluorocyclohexadiene-cis,cis-1,2-diol-1-carboxylate. 3-Fluorobenzoate + NADH + Oxygen + H+ <=> 3-Fluorocyclohexadiene-cis,cis-1,2-diol-1-carboxylate + NAD+ (R08108, EC 1.14.12.10). Catalysed by benzoate/toluate 1,2-dioxygenase subunit alpha: KR75_22160; benzoate/toluate 1,2-dioxygenase subunit beta: KR75_22155; benzoate/toluate 1,2-dioxygenase reductase component: KR75_22150.
- 3-Fluorocyclohexadiene-cis,cis-1,2-diol-1-carboxylate <=> 3-Fluorocatechol. 3-Fluorocyclohexadiene-cis,cis-1,2-diol-1-carboxylate + NAD+ <=> 3-Fluorocatechol + NADH + CO2 + H+ (R08111, EC 1.3.1.25). Catalysed by dihydroxycyclohexadiene carboxylate dehydrogenase: benD.
- 3-Fluorobenzoate <=> 5-Fluorocyclohexadiene-cis,cis-1,2-diol-1-carboxylate. 3-Fluorobenzoate + NADH + H+ + Oxygen <=> 5-Fluorocyclohexadiene-cis,cis-1,2-diol-1-carboxylate + NAD+ (R08109, EC 1.14.12.10). Catalysed by benzoate/toluate 1,2-dioxygenase subunit alpha: KR75_22160; benzoate/toluate 1,2-dioxygenase subunit beta: KR75_22155; benzoate/toluate 1,2-dioxygenase reductase component: KR75_22150.
- 5-Fluorocyclohexadiene-cis,cis-1,2-diol-1-carboxylate <=> 4-Fluorocatechol. 5-Fluorocyclohexadiene-cis,cis-1,2-diol-1-carboxylate + NAD+ <=> 4-Fluorocatechol + NADH + CO2 + H+ (R08112, EC 1.3.1.25). Catalysed by dihydroxycyclohexadiene carboxylate dehydrogenase: benD.
- 4-Fluorobenzoate <=> 4-Fluorocyclohexadiene-cis,cis-1,2-diol-1-carboxylate. 4-Fluorobenzoate + NADH + H+ + Oxygen <=> 4-Fluorocyclohexadiene-cis,cis-1,2-diol-1-carboxylate + NAD+ (R08110, EC 1.14.12.10). Catalysed by benzoate/toluate 1,2-dioxygenase subunit alpha: KR75_22160; benzoate/toluate 1,2-dioxygenase subunit beta: KR75_22155; benzoate/toluate 1,2-dioxygenase reductase component: KR75_22150.
- 4-Fluorocyclohexadiene-cis,cis-1,2-diol-1-carboxylate <=> 4-Fluorocatechol. 4-Fluorocyclohexadiene-cis,cis-1,2-diol-1-carboxylate + NAD+ <=> 4-Fluorocatechol + NADH + CO2 + H+ (R08113, EC 1.3.1.25). Catalysed by dihydroxycyclohexadiene carboxylate dehydrogenase: benD.
- Tetrachlorocatechol <=> Tetrachloro-cis,cis-muconate. Tetrachlorocatechol + Oxygen <=> Tetrachloro-cis,cis-muconate (R09134, EC 1.13.11.1). Catalysed by catechol 1,2-dioxygenase: KR75_22165.
- 2,3,5-Trichlorodienelactone <=> 2,3,5-Trichloromaleylacetate. 2,3,5-Trichlorodienelactone + H2O <=> 2,3,5-Trichloromaleylacetate (R09136, EC 3.1.1.45). Catalysed by carboxymethylenebutenolidase: KR75_04655, KR75_09165.
- 3-Chloro-2-methyldienelactone <=> 3-Chloro-2-methylmaleylacetate. 3-Chloro-2-methyldienelactone + H2O <=> 3-Chloro-2-methylmaleylacetate (R09220, EC 3.1.1.45). Catalysed by carboxymethylenebutenolidase: KR75_04655, KR75_09165.
- 2-Chloro-5-methyl-cis-dienelactone <=> 2-Chloro-5-methylmaleylacetate. 2-Chloro-5-methyl-cis-dienelactone + H2O <=> 2-Chloro-5-methylmaleylacetate (R09222, EC 3.1.1.45). Catalysed by carboxymethylenebutenolidase: KR75_04655, KR75_09165.
- Gallate <=> 1,2,3-Trihydroxybenzene. Gallate <=> 1,2,3-Trihydroxybenzene + CO2 (R03247, EC 4.1.1.59). Catalysed by gallate decarboxylase subunit C: KR75_18200.
- Gallate <=> (1E)-4-Oxobut-1-ene-1,2,4-tricarboxylate. Gallate + Oxygen <=> (1E)-4-Oxobut-1-ene-1,2,4-tricarboxylate (R09565, EC 1.13.11.57). Catalysed by gallate dioxygenase: KR75_07885.
- Ethanol <=> Acetaldehyde. Ethanol + Ubiquinone <=> Acetaldehyde + Ubiquinol (R09479, EC 1.1.5.5). Catalysed by alcohol dehydrogenase (quinone), cytochrome c subunit: KR75_23300.
- (R)-Lactate <=> Methylglyoxal. (R)-Lactate <=> Methylglyoxal + H2O (R09796, EC 4.2.1.130). Catalysed by D-lactate dehydratase / protein deglycase: KR75_23415.
- 1D-chiro-Inositol <=> 1-Keto-D-chiro-inositol. 1D-chiro-Inositol + NAD+ <=> 1-Keto-D-chiro-inositol + NADH + H+ (R09951, EC 1.1.1.369). Catalysed by myo-inositol 2-dehydrogenase / D-chiro-inositol 1-dehydrogenase: KR75_10880, KR75_14375.
- 1-Keto-D-chiro-inositol <=> 2,4,6/3,5-Pentahydroxycyclohexanone (R09952, EC 5.3.99.11). Catalysed by 2-keto-myo-inositol isomerase: KR75_10850.
- Methanesulfonic acid <=> Sulfite. Methanesulfonic acid + Reduced FMN + Oxygen <=> FMN + Sulfite + H2O + Formaldehyde (R10206, EC 1.14.14.34, 1.14.14.5). Catalysed by FMN reductase: KR75_17005; alkanesulfonate monooxygenase: KR75_03385, KR75_16995, KR75_23530.
- 2,6-Dihydroxybenzoate <=> Resorcinol. 2,6-Dihydroxybenzoate <=> Resorcinol + CO2 (R11353, EC 4.1.1.103). Catalysed by gamma-resorcylate decarboxylase: KR75_08920, KR75_23450.
- Oxamate <=> Ammonia + Oxalate. Oxamate + H2O <=> Oxalate + Ammonia (R11617, EC 3.5.1.126). Catalysed by oxamate amidohydrolase: KR75_21560.
- 3,24-Dioxocholest-4-en-26-oyl-CoA <=> 3-Oxochol-4-en-24-oyl-CoA. 3,24-Dioxocholest-4-en-26-oyl-CoA + CoA <=> 3-Oxochol-4-en-24-oyl-CoA + Propanoyl-CoA (R13467, EC 2.3.1.16). Catalysed by acetyl-CoA acyltransferase: fadI, fadA.
- 3,22-Dioxochol-4-en-24-oyl-CoA <=> 3-Oxopregnene-20-carboxyl-CoA. 3,22-Dioxochol-4-en-24-oyl-CoA + CoA <=> 3-Oxopregnene-20-carboxyl-CoA + Acetyl-CoA (R13471, EC 2.3.1.16). Catalysed by acetyl-CoA acyltransferase: fadI, fadA.
- 3-[(3aS,4S,5R,7aS)-5-Hydroxy-7a-methyl-1-oxooctahydro-1H-inden-4-yl]-3-oxopropanoyl-CoA <=> (3aS,4S,5R,7aS)-5-Hydroxy-7a-methyl-1-oxooctahydro-1H-indene-4-carboxyl-CoA + Acetyl-CoA. 3-[(3aS,4S,5R,7aS)-5-Hydroxy-7a-methyl-1-oxooctahydro-1H-inden-4-yl]-3-oxopropanoyl-CoA + CoA <=> (3aS,4S,5R,7aS)-5-Hydroxy-7a-methyl-1-oxooctahydro-1H-indene-4-carboxyl-CoA + Acetyl-CoA (R13479, EC 2.3.1.16). Catalysed by acetyl-CoA acyltransferase: fadI, fadA.
- 9-Carboxy-6-methyl-3,7-dioxononanoyl-CoA <=> 7-Carboxy-4-methyl-5-oxoheptanoyl-CoA. 9-Carboxy-6-methyl-3,7-dioxononanoyl-CoA + CoA <=> 7-Carboxy-4-methyl-5-oxoheptanoyl-CoA + Acetyl-CoA (R13483, EC 2.3.1.16). Catalysed by acetyl-CoA acyltransferase: fadI, fadA.
- Guanidine <=> Carboxyguanidine. ATP + Guanidine + HCO3- <=> ADP + Orthophosphate + Carboxyguanidine (R13626, EC 6.3.4.26). Catalysed by urea/guanidine carboxylase: KR75_21430.

Other genes on the map
- fucU (KR75_03425): L-fucose mutarotase [K02431; EC 5.1.3.29]
- KR75_01820: ferredoxin, 2Fe-2S type, ISC system [K04755]
- KR75_23185: dimethyl sulfone monooxygenase SfnG [K17228; EC 1.14.14.35]
- KR75_03860: cupin [K26933; EC 4.2.99.25]

Modules complete in this genome
- Pentose phosphate pathway (Pentose phosphate cycle) (M00004)
- Pentose phosphate pathway, oxidative phase, glucose-6P => ribulose-5P (M00006)
- Pentose phosphate pathway, non-oxidative phase, fructose-6P => ribose-5P (M00007)
- Entner-Doudoroff pathway, glucose-6P => glyceraldehyde-3P + pyruvate (M00008)
- Assimilatory sulfate reduction, sulfate => H2S (M00176)
- Homoprotocatechuate degradation, homoprotocatechuate => 2-oxohept-3-enedioate (M00533)
- Trans-cinnamate degradation, trans-cinnamate => acetyl-CoA (M00545)
- Ascorbate degradation, ascorbate => D-xylulose-5P (M00550)
- Assimilatory nitrate reduction, nitrate => ammonia (M00531)
- Dissimilatory nitrate reduction, nitrate => ammonia (M00530)
- Benzoate degradation, benzoate => catechol / methylbenzoate => methylcatechol (M00551)
- Catechol ortho-cleavage, catechol => 3-oxoadipate (M00568)
- Galacturonate degradation, bacteria, galacturonate => pyruvate + glyceraldehyde-3P (M00631)
- Phosphate acetyltransferase-acetate kinase pathway, acetyl-CoA => acetate (M00579)
- CAM (Crassulacean acid metabolism), dark (M00168)
- Nitrogen fixation, nitrogen => ammonia (M00175)
- Phenylacetate degradation, phenylaxetate => acetyl-CoA/succinyl-CoA (M00878)
- Lysine degradation, bacteria, L-lysine => succinate (M00956)
